AGORA2 Escherichia coli O104 H4 str Ec12 0465: Zeatin biosynthesis
Organism: Escherichia coli O104 H4 str Ec12 0465
3 reactions and 4 genes.

1. 2-Isopentenyl-diphosphate:ATP delta2-isopentenyltransferase
   ATP + Dimethylallyl diphosphate + H+ <=> Isopentenyladenosine-5-triphosphate + Diphosphate  (cytosol)
   Genes: AK820_RS20590 or WP_000259029.1 or WP_000764731.1

2. O-Acetyl-L-serine acetate-lyase (adding N6-substituted adenine)
   O-Acetyl-L-serine + trans-Zeatin <=> Acetate + H+ + Lupinate  (cytosol)
   Genes: WP_001082240.1

3. 2-Isopentenyl-diphosphate:ADP delta2-isopentenyltransferase
   ADP + Dimethylallyl diphosphate + H+ <=> Isopnetenyladenosine-5-diphosphate + Diphosphate  (cytosol)
   Genes: WP_000764731.1 or WP_000259029.1 or AK820_RS20590

Genes: AK820_RS20590, WP_000259029.1, WP_000764731.1, WP_001082240.1